One subsystem of bin79.mdl (vicru93/Community-scale-metabolic-modelling-in-AD), a genome-scale metabolic model of an organism or community that the file does not name: 59 reactions and 71 genes.
The model file names no subsystems; reactions are grouped by the subsystem or pathway that their identifiers have in BiGG, VMH, KEGG or MetaCyc, so a group may be only a fragment of its pathway.

1. XTP pyrophosphohydrolase, EC 3.6.1.-, 3.6.1.66, 3.6.1.19
   H2O + XTP -> PPi + 2 H+ + XMP  (cytosol)
   Genes: bin79.fa_assembly.RAST.CDS.613

2. Xanthosine-5'-phosphate:L-glutamine amido-ligase (AMP-forming), EC 6.3.5.2
   H2O + ATP + L-Glutamine + XMP -> PPi + AMP + L-Glutamate + 3 H+ + GMP  (cytosol)
   Genes: bin79.fa_assembly.RAST.CDS.210 or bin79.fa_assembly.RAST.CDS.210

3. Guanosine 5'-monophosphate phosphohydrolase, EC 3.1.3.5
   H2O + GMP -> Phosphate + Guanosine  (cytosol)
   Genes: (bin79.fa_assembly.RAST.CDS.608_mRNA and bin79.fa_assembly.RAST.CDS.826 and bin79.fa_assembly.RAST.CDS.826_mRNA and bin79.fa_assembly.RAST.CDS.608) or (bin79.fa_assembly.RAST.CDS.1043_mRNA and bin79.fa_assembly.RAST.CDS.1043)

4. guanosine:phosphate alpha-D-ribosyltransferase, EC 2.4.2.1, 2.4.2.15
   Phosphate + Guanosine <-> Guanine + Ribose 1-phosphate  (cytosol)
   Genes: bin79.fa_assembly.RAST.CDS.44 and bin79.fa_assembly.RAST.CDS.44_mRNA

5. GMP:diphosphate 5-phospho-alpha-D-ribosyltransferase, EC 2.4.2.7, 2.4.2.22, 2.4.2.8
   PRPP + Guanine -> PPi + H+ + GMP  (cytosol)
   Genes: bin79.fa_assembly.RAST.CDS.1025 and bin79.fa_assembly.RAST.CDS.1025_mRNA

6. ATP:GMP phosphotransferase, EC 2.7.4.8
   ATP + H+ + GMP <-> ADP + GDP  (cytosol)
   Genes: bin79.fa_assembly.RAST.CDS.1658 and bin79.fa_assembly.RAST.CDS.1658_mRNA

7. Deoxyguanosine:orthophosphate ribosyltransferase, EC 2.4.2.1, 2.4.2.4
   Phosphate + Deoxyguanosine <-> Guanine + deoxyribose-1-phosphate  (cytosol)
   Genes: bin79.fa_assembly.RAST.CDS.44 and bin79.fa_assembly.RAST.CDS.44_mRNA

8. Guanine aminohydrolase, EC 3.5.4.3
   H2O + H+ + Guanine -> NH3 + XAN  (cytosol)
   Genes: bin79.fa_assembly.RAST.CDS.1242_mRNA and bin79.fa_assembly.RAST.CDS.1242

9. hypoxanthine:NAD+ oxidoreductase, EC 1.17.1.4
   H2O + NAD + HYXN <-> NADH + H+ + XAN  (cytosol)
   Genes: bin79.fa_assembly.RAST.CDS.1485 and bin79.fa_assembly.RAST.CDS.752 and bin79.fa_assembly.RAST.CDS.751 and bin79.fa_assembly.RAST.CDS.752_mRNA and bin79.fa_assembly.RAST.CDS.1485_mRNA and bin79.fa_assembly.RAST.CDS.751_mRNA and bin79.fa_assembly.RAST.CDS.1486

10. xanthine:NAD+ oxidoreductase, EC 1.1.1.204, 1.17.1.4
   H2O + NAD + XAN -> NADH + H+ + Urate  (cytosol)
   Genes: bin79.fa_assembly.RAST.CDS.1485 and bin79.fa_assembly.RAST.CDS.752 and bin79.fa_assembly.RAST.CDS.751 and bin79.fa_assembly.RAST.CDS.752_mRNA and bin79.fa_assembly.RAST.CDS.1485_mRNA and bin79.fa_assembly.RAST.CDS.751_mRNA and bin79.fa_assembly.RAST.CDS.1486

11. Xanthosine:orthophosphate ribosyltransferase, EC 2.4.2.-, 2.4.2.1
   Phosphate + Xanthosine <-> XAN + Ribose 1-phosphate  (cytosol)
   Genes: bin79.fa_assembly.RAST.CDS.44 and bin79.fa_assembly.RAST.CDS.44_mRNA

12. inosine:phosphate alpha-D-ribosyltransferase, EC 2.4.2.1, 2.4.2.15
   Phosphate + Inosine <-> HYXN + Ribose 1-phosphate  (cytosol)
   Genes: bin79.fa_assembly.RAST.CDS.44 and bin79.fa_assembly.RAST.CDS.44_mRNA

13. IMP:diphosphate phospho-D-ribosyltransferase, EC 2.4.2.8
   PRPP + HYXN -> PPi + H+ + IMP  (cytosol)
   Genes: bin79.fa_assembly.RAST.CDS.1025 and bin79.fa_assembly.RAST.CDS.1025_mRNA

14. IMP:L-aspartate ligase (GDP-forming), EC 6.3.4.4
   GTP + L-Aspartate + IMP -> Phosphate + GDP + 2 H+ + Adenylosuccinate  (cytosol)
   Genes: bin79.fa_assembly.RAST.CDS.732 and bin79.fa_assembly.RAST.CDS.732_mRNA

15. N6-(1,2-dicarboxyethyl)AMP AMP-lyase (fumarate-forming), EC 4.3.2.2
   Adenylosuccinate <-> AMP + Fumarate  (cytosol)
   Genes: bin79.fa_assembly.RAST.CDS.1821 or bin79.fa_assembly.RAST.CDS.1821

16. 1-(5'-Phosphoribosyl)-5-amino-4-(N-succinocarboxamide)-imidazole AMP-lyase, EC 4.3.2.2
   SAICAR <-> H+ + Fumarate + AICAR  (cytosol)
   Genes: bin79.fa_assembly.RAST.CDS.1821

17. 10-Formyltetrahydrofolate:5'-phosphoribosyl-5-amino-4-imidazolecarboxamide formyltransferase, EC 2.1.2.3
   10-Formyltetrahydrofolate + AICAR <-> Tetrahydrofolate + FAICAR  (cytosol)
   Genes: bin79.fa_assembly.RAST.CDS.442

18. 10-Formyltetrahydrofolate:5'-phosphoribosylglycinamide formyltransferase, EC 2.1.2.2
   10-Formyltetrahydrofolate + GAR <-> H+ + Tetrahydrofolate + N-Formyl-GAR  (cytosol)
   Genes: bin79.fa_assembly.RAST.CDS.143_mRNA and bin79.fa_assembly.RAST.CDS.143

19. 5'-Phosphoribosylformylglycinamide:L-glutamine amido-ligase (ADP-forming), EC 6.3.5.3
   H2O + ATP + L-Glutamine + N-Formyl-GAR -> ADP + Phosphate + L-Glutamate + H+ + 5'-Phosphoribosylformylglycinamidine  (cytosol)
   Genes: bin79.fa_assembly.RAST.CDS.678 and bin79.fa_assembly.RAST.CDS.678_mRNA and bin79.fa_assembly.RAST.CDS.677 and bin79.fa_assembly.RAST.CDS.677_mRNA and bin79.fa_assembly.RAST.CDS.23 and bin79.fa_assembly.RAST.CDS.23_mRNA

20. 2-(Formamido)-N1-(5-phosphoribosyl)acetamidine cyclo-ligase (ADP-forming), EC 6.3.3.1
   ATP + 5'-Phosphoribosylformylglycinamidine -> ADP + Phosphate + H+ + AIR  (cytosol)
   Genes: bin79.fa_assembly.RAST.CDS.1537_mRNA and bin79.fa_assembly.RAST.CDS.1537

21. IMP 1,2-hydrolase (decyclizing), EC 2.1.2.3, 3.5.4.10
   H2O + IMP <-> FAICAR  (cytosol)
   Genes: bin79.fa_assembly.RAST.CDS.442

22. Inosine 5'-monophosphate phosphohydrolase, EC 3.1.3.5, 3.1.3.99
   H2O + IMP -> Phosphate + Inosine  (cytosol)
   Genes: (bin79.fa_assembly.RAST.CDS.608_mRNA and bin79.fa_assembly.RAST.CDS.826 and bin79.fa_assembly.RAST.CDS.826_mRNA and bin79.fa_assembly.RAST.CDS.608) or (bin79.fa_assembly.RAST.CDS.1043_mRNA and bin79.fa_assembly.RAST.CDS.1043)

23. IMP:NAD+ oxidoreductase, EC 1.1.1.205
   H2O + NAD + IMP <-> NADH + H+ + XMP  (cytosol)
   Genes: bin79.fa_assembly.RAST.CDS.3

24. Xanthosine 5'-phosphate phosphohydrolase, EC 3.1.3.5
   H2O + XMP -> Phosphate + Xanthosine  (cytosol)
   Genes: (bin79.fa_assembly.RAST.CDS.608_mRNA and bin79.fa_assembly.RAST.CDS.826 and bin79.fa_assembly.RAST.CDS.826_mRNA and bin79.fa_assembly.RAST.CDS.608) or (bin79.fa_assembly.RAST.CDS.1043_mRNA and bin79.fa_assembly.RAST.CDS.1043)

25. Deoxyinosine:orthophosphate ribosyltransferase, EC 2.4.2.1, 2.4.2.4
   Phosphate + Deoxyinosine <-> HYXN + deoxyribose-1-phosphate  (cytosol)
   Genes: bin79.fa_assembly.RAST.CDS.44 and bin79.fa_assembly.RAST.CDS.44_mRNA

26. Deoxyadenosine:orthophosphate ribosyltransferase, EC 2.4.2.1
   Phosphate + Deoxyadenosine <-> Adenine + deoxyribose-1-phosphate  (cytosol)
   Genes: bin79.fa_assembly.RAST.CDS.44 and bin79.fa_assembly.RAST.CDS.44_mRNA

27. Adenosine:phosphate alpha-D-ribosyltransferase, EC 2.4.2.1
   Phosphate + Adenosine <-> Adenine + Ribose 1-phosphate  (cytosol)
   Genes: bin79.fa_assembly.RAST.CDS.44 and bin79.fa_assembly.RAST.CDS.44_mRNA

28. ATP:AMP phosphotransferase, EC 2.7.4.3
   ATP + AMP + H+ <-> 2 ADP  (cytosol)
   Genes: bin79.fa_assembly.RAST.CDS.379 and bin79.fa_assembly.RAST.CDS.379_mRNA

29. 2'-Deoxyguanosine 5'-triphosphate:oxydized-thioredoxin 2'-oxidoreductase, EC 1.17.4.2
   GTP + trdrd -> H2O + dGTP + trdox  (cytosol)
   Genes: bin79.fa_assembly.RAST.CDS.272 and bin79.fa_assembly.RAST.CDS.272_mRNA

30. dGTP triphosphohydrolase, EC 3.1.5.1
   H2O + dGTP <-> Deoxyguanosine + Triphosphate  (cytosol)
   Genes: bin79.fa_assembly.RAST.CDS.1232 and bin79.fa_assembly.RAST.CDS.1232_mRNA

31. ATP:dGDP phosphotransferase, EC 2.7.4.6
   ATP + dGDP <-> ADP + dGTP  (cytosol)
   Genes: bin79.fa_assembly.RAST.CDS.74_mRNA and bin79.fa_assembly.RAST.CDS.74

32. 2'-Deoxyguanosine 5'-triphosphate diphosphohydrolase, EC 3.6.1.-, 3.6.1.19
   H2O + dGTP -> PPi + 2 H+ + dGMP  (cytosol)
   Genes: bin79.fa_assembly.RAST.CDS.1141_mRNA and bin79.fa_assembly.RAST.CDS.1141

33. 2'-Deoxyguanosine 5'-monophosphate phosphohydrolase, EC 3.1.3.5
   H2O + dGMP -> Phosphate + Deoxyguanosine  (cytosol)
   Genes: (bin79.fa_assembly.RAST.CDS.608_mRNA and bin79.fa_assembly.RAST.CDS.826 and bin79.fa_assembly.RAST.CDS.826_mRNA and bin79.fa_assembly.RAST.CDS.608) or (bin79.fa_assembly.RAST.CDS.1043_mRNA and bin79.fa_assembly.RAST.CDS.1043)

34. ATP:(d)GMP phosphotransferase, EC 2.7.4.8, 2.7.4.12
   ATP + H+ + dGMP <-> ADP + dGDP  (cytosol)
   Genes: bin79.fa_assembly.RAST.CDS.1658 and bin79.fa_assembly.RAST.CDS.1658_mRNA

35. 5-phosphoribosylamine:diphosphate phospho-alpha-D-ribosyltransferase (glutamate-amidating), EC 2.4.2.14
   H2O + L-Glutamine + PRPP -> PPi + L-Glutamate + H+ + 5-Phosphoribosylamine  (cytosol)
   Genes: bin79.fa_assembly.RAST.CDS.1690 and bin79.fa_assembly.RAST.CDS.1690_mRNA

36. 5-Phospho-D-ribosylamine:glycine ligase (ADP-forming), EC 6.3.4.13
   ATP + Glycine + 5-Phosphoribosylamine -> ADP + Phosphate + H+ + GAR  (cytosol)
   Genes: bin79.fa_assembly.RAST.CDS.1088 and bin79.fa_assembly.RAST.CDS.1088_mRNA

37. ATP:GDP phosphotransferase, EC 2.7.4.6
   ATP + GDP <-> ADP + GTP  (cytosol)
   Genes: bin79.fa_assembly.RAST.CDS.74_mRNA and bin79.fa_assembly.RAST.CDS.74

38. Adenosine 5'-monophosphate phosphohydrolase, EC 3.1.3.5
   H2O + AMP -> Phosphate + Adenosine  (cytosol)
   Genes: (bin79.fa_assembly.RAST.CDS.608_mRNA and bin79.fa_assembly.RAST.CDS.826 and bin79.fa_assembly.RAST.CDS.826_mRNA and bin79.fa_assembly.RAST.CDS.608) or (bin79.fa_assembly.RAST.CDS.1043_mRNA and bin79.fa_assembly.RAST.CDS.1043)

39. Adenosine aminohydrolase, EC 3.5.4.4
   H2O + H+ + Adenosine -> NH3 + Inosine  (cytosol)
   Genes: bin79.fa_assembly.RAST.CDS.683 and bin79.fa_assembly.RAST.CDS.683_mRNA and bin79.fa_assembly.RAST.CDS.99_mRNA and bin79.fa_assembly.RAST.CDS.99

40. ATP:adenosine 5'-phosphotransferase, EC 2.7.1.74, 2.7.1.20
   ATP + Adenosine -> ADP + AMP + H+  (cytosol)

41. 5-carboxyamino-1-(5-phospho-D-ribosyl)imidazole carboxymutase, EC 5.4.99.18
   5-phosphoribosyl-5-carboxyaminoimidazole <-> 5'-Phosphoribosyl-4-carboxy-5-aminoimidazole  (cytosol)
   Genes: bin79.fa_assembly.RAST.CDS.1837_mRNA and bin79.fa_assembly.RAST.CDS.1837

42. 1-(5-Phosphoribosyl)-5-amino-4-carboxyimidazole:L-aspartate ligase (ADP-forming), EC 6.3.2.6
   ATP + L-Aspartate + 5'-Phosphoribosyl-4-carboxy-5-aminoimidazole -> ADP + Phosphate + H+ + SAICAR  (cytosol)
   Genes: bin79.fa_assembly.RAST.CDS.264_mRNA and bin79.fa_assembly.RAST.CDS.264

43. ATP:IDP phosphotransferase, EC 2.7.4.6
   ATP + IDP <-> ADP + ITP  (cytosol)
   Genes: bin79.fa_assembly.RAST.CDS.74_mRNA and bin79.fa_assembly.RAST.CDS.74

44. Inosine 5'-triphosphate pyrophosphohydrolase, EC 3.6.1.-, 3.6.1.19, 3.6.1.8
   H2O + ITP -> PPi + 2 H+ + IMP  (cytosol)
   Genes: bin79.fa_assembly.RAST.CDS.613

45. ATP diphosphate-lyase (cyclizing; 3',5'-cyclic-AMP-forming), EC 4.6.1.1
   ATP -> PPi + H+ + cAMP  (cytosol)
   Genes: bin79.fa_assembly.RAST.CDS.126_mRNA and bin79.fa_assembly.RAST.CDS.976 and bin79.fa_assembly.RAST.CDS.976_mRNA and bin79.fa_assembly.RAST.CDS.126 and bin79.fa_assembly.RAST.CDS.1418_mRNA and bin79.fa_assembly.RAST.CDS.1418

46. ATP:dAMP phosphotransferase, EC 2.7.4.11, 2.7.4.3
   ATP + H+ + dAMP <-> ADP + dADP  (cytosol)
   Genes: bin79.fa_assembly.RAST.CDS.379 and bin79.fa_assembly.RAST.CDS.379_mRNA

47. ATP:dADP phosphotransferase, EC 2.7.4.6
   ATP + dADP <-> ADP + dATP  (cytosol)
   Genes: bin79.fa_assembly.RAST.CDS.74_mRNA and bin79.fa_assembly.RAST.CDS.74

48. GTP phosphohydrolase (vesicle-releasing), EC 3.6.5.3, 3.6.1.5, 3.6.5.1, 3.6.1.15, 3.6.5.2, 3.6.5.4, 3.6.5.6, 3.6.5.5
   H2O + GTP -> Phosphate + GDP + H+  (cytosol)
   Genes: bin79.fa_assembly.RAST.CDS.717 and bin79.fa_assembly.RAST.CDS.717_mRNA

49. 2'-Deoxyadenosine 5'-monophosphate phosphohydrolase, EC 3.1.3.5
   H2O + dAMP -> Phosphate + Deoxyadenosine  (cytosol)
   Genes: (bin79.fa_assembly.RAST.CDS.608_mRNA and bin79.fa_assembly.RAST.CDS.826 and bin79.fa_assembly.RAST.CDS.826_mRNA and bin79.fa_assembly.RAST.CDS.608) or (bin79.fa_assembly.RAST.CDS.1043_mRNA and bin79.fa_assembly.RAST.CDS.1043)

50. Deoxyadenosine aminohydrolase, EC 3.5.4.4
   H2O + H+ + Deoxyadenosine -> NH3 + Deoxyinosine  (cytosol)
   Genes: bin79.fa_assembly.RAST.CDS.683 and bin79.fa_assembly.RAST.CDS.683_mRNA and bin79.fa_assembly.RAST.CDS.99_mRNA and bin79.fa_assembly.RAST.CDS.99

51. GTP diphosphohydrolase (diphosphate-forming), EC 3.6.1.19, 3.6.1.8
   H2O + GTP -> PPi + 2 H+ + GMP  (cytosol)
   Genes: bin79.fa_assembly.RAST.CDS.1141_mRNA and bin79.fa_assembly.RAST.CDS.1141

52. 2'-Deoxyguanosine 5'-diphosphate:oxidized-thioredoxin 2'-oxidoreductase, EC 1.17.4.1
   GDP + trdrd -> H2O + dGDP + trdox  (cytosol)
   Genes: bin79.fa_assembly.RAST.CDS.1011

53. ATP:carbamate phosphotransferase, EC 2.7.2.2
   ATP + CO2 + NH3 <-> ADP + 2 H+ + Carbamoylphosphate  (cytosol)
   Genes: bin79.fa_assembly.RAST.CDS.1785 and bin79.fa_assembly.RAST.CDS.1785_mRNA

54. ATP diphosphohydrolase (diphosphate-forming), EC 3.6.1.8
   H2O + ATP -> PPi + AMP + 2 H+  (cytosol)
   Genes: bin79.fa_assembly.RAST.CDS.1141_mRNA and bin79.fa_assembly.RAST.CDS.1141

55. ATP:dIDP phosphotransferase, EC 2.7.4.6
   ATP + dIDP <-> ADP + dITP  (cytosol)
   Genes: bin79.fa_assembly.RAST.CDS.74_mRNA and bin79.fa_assembly.RAST.CDS.74

56. 2'-Deoxyinosine-5'-triphosphate pyrophosphohydrolase, EC 3.6.1.-, 3.6.1.19
   H2O + dITP -> PPi + 2 H+ + dIMP  (cytosol)
   Genes: bin79.fa_assembly.RAST.CDS.613

57. 2'-Deoxyadenosine 5'-triphosphate:oxydized-thioredoxin 2'-oxidoreductase, EC 1.17.4.2
   ATP + trdrd -> H2O + dATP + trdox  (cytosol)
   Genes: bin79.fa_assembly.RAST.CDS.272 and bin79.fa_assembly.RAST.CDS.272_mRNA

58. rxn04457
   5-Hydroxy-2-oxo-4-ureido-2,5-dihydro-1H-imidazole-5-carboxylate -> CO2 + (R)-Allantoin  (cytosol)

59. ATP hydrolysis, EC 3.6.3.55, 3.6.3.2, 3.6.3.6, 3.6.3.40, 3.6.3.24, 3.6.3.25, 3.6.3.54, 3.6.3.16, 3.6.3.19, 3.6.4.2, 3.6.3.43, 3.6.3.8, 3.6.3.36, 3.6.3.26, 3.6.3.37, 3.6.4.3, 3.6.3.23, 3.6.4.5, 3.6.3.47, 3.6.3.49, 3.6.4.1, 3.6.4.13, 3.6.3.20, 3.6.3.46, 3.6.3.21, 3.6.3.39, 3.6.3.41, 3.6.4.4, 3.6.3.29, 3.6.3.51, 3.6.1.5, 3.6.4.6, 3.6.4.12, 3.6.3.18, 3.6.3.3, 3.6.1.8, 3.6.3.5, 3.6.3.12, 3.6.3.38, 3.6.3.50, 3.6.3.27, 3.6.3.7, 3.6.3.33, 3.6.3.48, 3.6.3.31, 3.6.3.17, 3.6.3.10, 3.6.3.32, 3.6.3.44, 3.6.4.11, 3.6.3.9, 3.6.3.42, 3.6.3.4, 3.6.3.30, 3.6.4.7, 3.6.3.14, 3.6.3.34, 3.6.3.35, 3.6.3.11, 3.6.1.3, 3.6.3.53, 3.6.4.8, 3.6.3.22, 3.6.1.15, 3.6.3.28, 3.6.3.1, 3.6.3.52, 3.6.4.9, 3.6.4.10, 3.6.3.15
   ATP + H2O -> ADP + Phosphate + H+  (cytosol)

Subsystem: Purine metabolism